One subsystem of SRR9220662.asm1 (Gibbons-Lab/2021_microbiome_course_data), a genome-scale metabolic model of an organism or community that the file does not name: 6 reactions and 4 genes.
The model file names no subsystems; reactions are grouped by the subsystem or pathway that their identifiers have in BiGG, VMH, KEGG or MetaCyc, so a group may be only a fragment of its pathway.

1. HMEDS
   2-C-methyl-D-erythritol 2,4-cyclodiphosphate + 2 Reduced ferredoxin -> 2 Oxidized ferredoxin + H2O + Hmbpp c  (cytosol)
   Genes: k141_192_63

2. HMEDR
   2 H+ + Hmbpp c + Nicotinamide adenine dinucleotide - reduced -> H2O + Isopentenyl diphosphate + Nicotinamide adenine dinucleotide  (cytosol)
   Genes: k141_73_169

3. Decaprenyl synthase, EC 2.5.1.91
   Farnesyl diphosphate + 7 Isopentenyl diphosphate -> All trans Decaprenyl diphosphate + 7 Diphosphate  (cytosol)
   Genes: k141_178_170 or k141_73_29

4. Undecaprenyl-diphosphate synthase
   All trans Decaprenyl diphosphate + Isopentenyl diphosphate + H+ -> Diphosphate + Undecaprenyl diphosphate  (cytosol)
   Genes: k141_73_29

5. IPDPUDCT
   Geranylgeranyl diphosphate + 7 Isopentenyl diphosphate + H+ -> 7 Diphosphate + Undecaprenyl diphosphate  (cytosol)
   Genes: k141_73_29

6. 2C-methyl-D-erythritol 2,4 cyclodiphosphate dehydratase
   2-C-methyl-D-erythritol 2,4-cyclodiphosphate + H+ -> 1-hydroxy-2-methyl-2-(E)-butenyl 4-diphosphate + H2O  (cytosol)
   Genes: k141_192_63

Subsystem: Polyprenyl Metabolism